One subsystem of L_lactis_3A (DriesClose/Validation-PaRMMoSaHN), a genome-scale metabolic model of an organism or community that the file does not name: 4 reactions and 7 genes.

1. ATP:carbamate phosphotransferase, EC 2.7.2.2
   CO2 + ATP + NH3 <=> 2 H+ + ADP + Carbamoylphosphate  (cytosol)
   Genes: EABAIN_09190 or EABAIN_11285 or EABAIN_11290
   KEGG R00150; MetaNetX MNXR96482

2. ATP:carbamate phosphotransferase, EC 2.7.2.2
   ATP + Carbamate <=> ADP + Carbamoylphosphate  (cytosol)
   Genes: EABAIN_09190 or EABAIN_11285 or EABAIN_11290
   KEGG R01395; MetaNetX MNXR106966

3. Carbamoyl-phosphate:L-ornithine carbamoyltransferase, EC 2.1.3.3
   Carbamoylphosphate + Ornithine => Phosphate + H+ + Citrulline  (cytosol)
   Genes: EABAIN_04330 or EABAIN_09205 or EABAIN_11300
   KEGG R01398; MetaNetX MNXR102137

4. L-Arginine iminohydrolase, EC 3.5.3.6
   H2O + L-Arginine => Citrulline + NH3  (cytosol)
   Genes: EABAIN_11305
   KEGG R00552; MetaNetX MNXR95941

Genes: EABAIN_09190, EABAIN_11285, EABAIN_11290, EABAIN_11305, EABAIN_04330, EABAIN_09205, EABAIN_11300

Subsystem: ARGDEGRAD-PWY2